Pathway: Metabolic pathways - Beta proteobacterium CB (part 3 of 6)
KEGG pathway bprc01100
Organism: Beta proteobacterium CB (Prokaryotes > Bacteria > Betaproteobacteria > unclassified Betaproteobacteria)
Genes are placed on KEGG's reference pathway by orthology. The organism may not use every step.
Only part of this genome's gene assignments is listed here.

## Lipoic acid biosynthesis, plants and bacteria, octanoyl-ACP => dihydrolipoyl-E2/H (module M00881, complete in this genome)
3) From the substrate of step 1: Octanoyl-[acp] <=> [Glycine cleavage system H]-N6-octanoyl-L-lysine. Octanoyl-[acp] + Glycine cleavage system H <=> [Glycine cleavage system H]-N6-octanoyl-L-lysine + Acyl-carrier protein (R12428, EC 2.3.1.181). Catalysed by lipoyl(octanoyl) transferase: lipB.
4) [Glycine cleavage system H]-N6-octanoyl-L-lysine <=> Dihydrolipoylprotein. [Glycine cleavage system H]-N6-octanoyl-L-lysine + [Fe-S] cluster scaffold protein carrying a [4Fe-4S]2+ cluster + 2 S-Adenosyl-L-methionine + 2 Reduced [2Fe-2S] ferredoxin + 8 H+ <=> Dihydrolipoylprotein + [Fe-S] cluster scaffold protein + 2 Hydrogen sulfide + 4 Fe2+ + 2 L-Methionine + 2 5'-Deoxyadenosine + 2 Oxidized [2Fe-2S] ferredoxin (R12424, EC 2.8.1.8). Catalysed by lipoyl synthase: D521_1959.

## UDP-MurNAc biosynthesis, anhMurNAc => UDP-MurNAc (module M00996, complete in this genome)
1) 1,6-Anhydro-N-acetyl-beta-muramate <=> N-Acetylmuramic acid 6-phosphate. ATP + 1,6-Anhydro-N-acetyl-beta-muramate + H2O <=> ADP + N-Acetylmuramic acid 6-phosphate (R12755, EC 2.7.1.170). Catalysed by anhydro-N-acetylmuramic acid kinase: anmK (D521_1876).
2) N-Acetylmuramic acid 6-phosphate <=> N-Acetylmuramate. N-Acetylmuramic acid 6-phosphate + H2O <=> N-Acetylmuramate + Orthophosphate (R11785, EC 3.1.3.105). Catalysed by N-acetyl-D-muramate 6-phosphate phosphatase: D521_1487.
3) N-Acetylmuramate <=> N-Acetylmuramic acid alpha-1-phosphate. N-Acetylmuramate + ATP <=> N-Acetylmuramic acid alpha-1-phosphate + ADP (R11024, EC 2.7.1.221). Catalysed by N-acetylmuramate 1-kinase: D521_1865.
4) N-Acetylmuramic acid alpha-1-phosphate <=> UDP-N-acetylmuramate. N-Acetylmuramic acid alpha-1-phosphate + UTP <=> UDP-N-acetylmuramate + Diphosphate (R11025, EC 2.7.7.99). Catalysed by N-acetyl-alpha-D-muramate 1-phosphate uridylyltransferase: D521_1866.

## Phenylalanine biosynthesis, chorismate => phenylpyruvate => phenylalanine (module M00024, complete in this genome)
1) Chorismate <=> Prephenate (R01715, EC 5.4.99.5). Catalysed by chorismate mutase / prephenate dehydratase: D521_1482.
2) Prephenate <=> Phenylpyruvate. Prephenate <=> Phenylpyruvate + H2O + CO2 (R01373, EC 4.2.1.51). Catalysed by chorismate mutase / prephenate dehydratase: D521_1482.
3) Phenylpyruvate <=> L-Phenylalanine. L-Phenylalanine + 2-Oxoglutarate <=> Phenylpyruvate + L-Glutamate (R00694, EC 2.6.1.57). Catalysed by aromatic-amino-acid transaminase: D521_1354.

## Tyrosine biosynthesis, chorismate => HPP => tyrosine (module M00025, complete in this genome)
1) Chorismate <=> Prephenate. Reaction R01715 (D521_1482), as in step 1 of module M00024.
2) Prephenate <=> 3-(4-Hydroxyphenyl)pyruvate. Prephenate + NAD+ <=> 3-(4-Hydroxyphenyl)pyruvate + CO2 + NADH + H+ (R01728, EC 1.3.1.12). Catalysed by prephenate dehydrogenase: D521_1480.
3) 3-(4-Hydroxyphenyl)pyruvate <=> L-Tyrosine. L-Tyrosine + 2-Oxoglutarate <=> 3-(4-Hydroxyphenyl)pyruvate + L-Glutamate (R00734, EC 2.6.1.57). Catalysed by aromatic-amino-acid transaminase: D521_1354.

## Proline biosynthesis, glutamate => proline (module M00015, complete in this genome)
1) L-Glutamate <=> L-Glutamyl 5-phosphate. ATP + L-Glutamate <=> ADP + L-Glutamyl 5-phosphate (R00239, EC 2.7.2.11). Catalysed by glutamate 5-kinase: D521_0199.
2) L-Glutamyl 5-phosphate <=> L-Glutamate 5-semialdehyde. L-Glutamate 5-semialdehyde + Orthophosphate + NADP+ <=> L-Glutamyl 5-phosphate + NADPH + H+ (R03313, EC 1.2.1.41). Catalysed by glutamate-5-semialdehyde dehydrogenase: proA (D521_0238).
3) L-Glutamate 5-semialdehyde <=> (S)-1-Pyrroline-5-carboxylate. L-Glutamate 5-semialdehyde <=> (S)-1-Pyrroline-5-carboxylate + H2O (R03314). Non-enzymatic.
4) (S)-1-Pyrroline-5-carboxylate <=> L-Proline. L-Proline + NADP+ <=> (S)-1-Pyrroline-5-carboxylate + NADPH + H+ (R01251, EC 1.5.1.2). Catalysed by pyrroline-5-carboxylate reductase: D521_1767.

## Phosphatidylethanolamine (PE) biosynthesis, PA => PS => PE (module M00093, complete in this genome)
1) Phosphatidate <=> CDP-diacylglycerol. CTP + Phosphatidate <=> Diphosphate + CDP-diacylglycerol (R01799, EC 2.7.7.41). Catalysed by phosphatidate cytidylyltransferase: D521_1256.
2) CDP-diacylglycerol <=> Phosphatidylserine. CDP-diacylglycerol + L-Serine <=> CMP + Phosphatidylserine (R01800, EC 2.7.8.8). Catalysed by CDP-diacylglycerol---serine O-phosphatidyltransferase: D521_0737.
3) Phosphatidylserine <=> Phosphatidylethanolamine. Phosphatidylserine <=> Phosphatidylethanolamine + CO2 (R02055, EC 4.1.1.65). Catalysed by phosphatidylserine decarboxylase: D521_0736.

## Arginine biosynthesis, ornithine => arginine (module M00844, complete in this genome)
1) Carbamoyl phosphate + L-Ornithine <=> L-Citrulline. Carbamoyl phosphate + L-Ornithine <=> Orthophosphate + L-Citrulline (R01398, EC 2.1.3.3). Catalysed by ornithine carbamoyltransferase: D521_1736.
2) L-Citrulline + L-Aspartate <=> N-(L-Arginino)succinate. ATP + L-Citrulline + L-Aspartate <=> AMP + Diphosphate + N-(L-Arginino)succinate (R01954, EC 6.3.4.5). Catalysed by argininosuccinate synthase: D521_1735.
3) N-(L-Arginino)succinate <=> L-Arginine + Fumarate. N-(L-Arginino)succinate <=> Fumarate + L-Arginine (R01086, EC 4.3.2.1). Catalysed by argininosuccinate lyase: D521_0520.

## GDP-Man biosynthesis, Fru-6P => GDP-Man (module M01000, complete in this genome)
1) D-Fructose 6-phosphate <=> D-Mannose 6-phosphate. D-Mannose 6-phosphate <=> D-Fructose 6-phosphate (R00772, EC 5.3.1.8). Catalysed by mannose-1-phosphate guanylyltransferase / mannose-6-phosphate isomerase: D521_0307.
2) D-Mannose 6-phosphate <=> D-Mannose 1-phosphate (R01818, EC 5.4.2.8). Catalysed by phosphomannomutase / phosphoglucomutase: D521_0701.
3) D-Mannose 1-phosphate <=> GDP-mannose. GTP + D-Mannose 1-phosphate <=> Diphosphate + GDP-mannose (R00885, EC 2.7.7.13). Catalysed by mannose-1-phosphate guanylyltransferase / mannose-6-phosphate isomerase: D521_0307.

## Glutathione biosynthesis, glutamate => glutathione (module M00118, complete in this genome)
1) L-Glutamate <=> gamma-L-Glutamyl-L-cysteine. ATP + L-Glutamate + L-Cysteine <=> ADP + Orthophosphate + gamma-L-Glutamyl-L-cysteine (R00894, EC 6.3.2.2). Catalysed by glutamate---cysteine ligase: D521_1953.
2) gamma-L-Glutamyl-L-cysteine <=> Glutathione. ATP + gamma-L-Glutamyl-L-cysteine + Glycine <=> ADP + Orthophosphate + Glutathione (R00497, EC 6.3.2.3). Catalysed by glutathione synthase: D521_1952.

## GDP-L-Fuc biosynthesis, GDP-Man => GDP-L-Fuc (module M01016, complete in this genome)
1) GDP-mannose <=> GDP-4-dehydro-6-deoxy-D-mannose. GDP-mannose <=> GDP-4-dehydro-6-deoxy-D-mannose + H2O (R00888, EC 4.2.1.47). Catalysed by GDPmannose 4,6-dehydratase: D521_0309.
2) GDP-4-dehydro-6-deoxy-D-mannose <=> GDP-L-fucose. GDP-L-fucose + NADP+ <=> GDP-4-dehydro-6-deoxy-D-mannose + NADPH + H+ (R05692, EC 1.1.1.271). Catalysed by GDP-L-fucose synthase: D521_0310.

## Reductive citrate cycle (Arnon-Buchanan cycle) (module M00173, partly present)
1) Acetyl-CoA <=> Pyruvate. Reaction R01196 or R10866.
2) Pyruvate <=> Phosphoenolpyruvate. ATP + Pyruvate + H2O <=> AMP + Phosphoenolpyruvate + Orthophosphate (R00199, EC 2.7.9.2). Catalysed by pyruvate, water dikinase: D521_1233.
3) Phosphoenolpyruvate <=> Oxaloacetate. Orthophosphate + Oxaloacetate <=> H2O + Phosphoenolpyruvate + CO2 (R00345, EC 4.1.1.31). Catalysed by phosphoenolpyruvate carboxylase: D521_1578.
4) Oxaloacetate <=> (S)-Malate. Reaction R00342 (D521_1014), as in step 10 of module M00009.
5) (S)-Malate <=> Fumarate. Reaction R01082 (D521_0688, ttdA), as in step 9 of module M00009.
6) Fumarate <=> Succinate. Reaction R02164 (D521_1010, D521_1009, D521_1012, D521_1011, D521_1336, frdB, D521_1340, D521_1339), as in step 8 of module M00009.
7) Succinate <=> Succinyl-CoA. Reaction R00405 (D521_1827, sucC), as in step 7 of module M00009.
8) Succinyl-CoA <=> 2-Oxoglutarate. Reaction R01197.
9) 2-Oxoglutarate <=> Isocitrate. Reaction R00267 (D521_0370), as in step 3 of module M00009.
10) Isocitrate <=> cis-Aconitate. Reaction R01900 (D521_0939), as in step 2 of module M00009.
11) cis-Aconitate <=> Citrate. Reaction R01325 (D521_0939), as in step 2 of module M00009.
12) Citrate <=> (3S)-Citryl-CoA. Reaction R01322.
13) (3S)-Citryl-CoA <=> Oxaloacetate + Acetyl-CoA. Reaction R00354.

## Pimeloyl-ACP biosynthesis, BioC-BioH pathway, malonyl-ACP => pimeloyl-ACP (module M00572, partly present)
1) Malonyl-[acyl-carrier protein] <=> Malonyl-[acp] methyl ester. S-Adenosyl-L-methionine + Malonyl-[acyl-carrier protein] <=> S-Adenosyl-L-homocysteine + Malonyl-[acp] methyl ester (R09543, EC 2.1.1.197). Catalysed by malonyl-CoA O-methyltransferase: D521_1939.
2) Malonyl-[acp] methyl ester <=> 3-Ketoglutaryl-[acp] methyl ester. Malonyl-[acp] methyl ester + Malonyl-[acyl-carrier protein] <=> 3-Ketoglutaryl-[acp] methyl ester + CO2 + Acyl-carrier protein (R10115, EC 2.3.1.179). Catalysed by 3-oxoacyl-[acyl-carrier-protein] synthase II: D521_1424.
3) 3-Ketoglutaryl-[acp] methyl ester <=> 3-Hydroxyglutaryl-[acp] methyl ester. 3-Ketoglutaryl-[acp] methyl ester + NADPH + H+ <=> 3-Hydroxyglutaryl-[acp] methyl ester + NADP+ (R10116, EC 1.1.1.100). Catalysed by 3-oxoacyl-[acyl-carrier protein] reductase: D521_1427.
4) 3-Hydroxyglutaryl-[acp] methyl ester <=> Enoylglutaryl-[acp] methyl ester. 3-Hydroxyglutaryl-[acp] methyl ester <=> Enoylglutaryl-[acp] methyl ester + H2O (R10117, EC 4.2.1.59). Catalysed by 3-hydroxyacyl-[acyl-carrier-protein] dehydratase: fabZ.
5) Enoylglutaryl-[acp] methyl ester <=> Glutaryl-[acp] methyl ester. Enoylglutaryl-[acp] methyl ester + NADPH + H+ <=> Glutaryl-[acp] methyl ester + NADP+ (R10118, EC 1.3.1.10). Catalysed by enoyl-[acyl-carrier protein] reductase I: D521_0599.
6) Glutaryl-[acp] methyl ester <=> 3-Ketopimeloyl-[acp] methyl ester. Glutaryl-[acp] methyl ester + Malonyl-[acyl-carrier protein] <=> 3-Ketopimeloyl-[acp] methyl ester + CO2 + Acyl-carrier protein (R10119, EC 2.3.1.179). Catalysed by 3-oxoacyl-[acyl-carrier-protein] synthase II: D521_1424.
7) 3-Ketopimeloyl-[acp] methyl ester <=> 3-Hydroxypimeloyl-[acp] methyl ester. 3-Ketopimeloyl-[acp] methyl ester + NADPH + H+ <=> 3-Hydroxypimeloyl-[acp] methyl ester + NADP+ (R10120, EC 1.1.1.100). Catalysed by 3-oxoacyl-[acyl-carrier protein] reductase: D521_1427.
8) 3-Hydroxypimeloyl-[acp] methyl ester <=> Enoylpimeloyl-[acp] methyl ester. 3-Hydroxypimeloyl-[acp] methyl ester <=> Enoylpimeloyl-[acp] methyl ester + H2O (R10121, EC 4.2.1.59). Catalysed by 3-hydroxyacyl-[acyl-carrier-protein] dehydratase: fabZ.
9) Enoylpimeloyl-[acp] methyl ester <=> Pimeloyl-[acyl-carrier protein] methyl ester. Enoylpimeloyl-[acp] methyl ester + NADPH + H+ <=> Pimeloyl-[acyl-carrier protein] methyl ester + NADP+ (R10122, EC 1.3.1.10). Catalysed by enoyl-[acyl-carrier protein] reductase I: D521_0599.
10) Pimeloyl-[acyl-carrier protein] methyl ester <=> Pimeloyl-[acyl-carrier protein]. Reaction R09725.

## Riboflavin biosynthesis, plants and bacteria, GTP => riboflavin/FMN/FAD (module M00125, partly present)
1) GTP <=> 2,5-Diamino-6-(5-phospho-D-ribosylamino)pyrimidin-4(3H)-one. GTP + 4 H2O <=> Formate + 2,5-Diamino-6-(5-phospho-D-ribosylamino)pyrimidin-4(3H)-one + 2 Orthophosphate (R00425, EC 3.5.4.25). Catalysed by 3,4-dihydroxy 2-butanone 4-phosphate synthase / GTP cyclohydrolase II: D521_0264.
2) 2,5-Diamino-6-(5-phospho-D-ribosylamino)pyrimidin-4(3H)-one <=> 5-Amino-6-(5'-phosphoribosylamino)uracil. 2,5-Diamino-6-(5-phospho-D-ribosylamino)pyrimidin-4(3H)-one + H2O <=> 5-Amino-6-(5'-phosphoribosylamino)uracil + Ammonia (R03459, EC 3.5.4.26). Catalysed by diaminohydroxyphosphoribosylaminopyrimidine deaminase / 5-amino-6-(5-phosphoribosylamino)uracil reductase: D521_0270.
3) 5-Amino-6-(5'-phosphoribosylamino)uracil <=> 5-Amino-6-(5'-phospho-D-ribitylamino)uracil. 5-Amino-6-(5'-phospho-D-ribitylamino)uracil + NADP+ <=> 5-Amino-6-(5'-phosphoribosylamino)uracil + NADPH + H+ (R03458, EC 1.1.1.193). Catalysed by diaminohydroxyphosphoribosylaminopyrimidine deaminase / 5-amino-6-(5-phosphoribosylamino)uracil reductase: D521_0270.
4) 5-Amino-6-(5'-phospho-D-ribitylamino)uracil <=> 5-Amino-6-(1-D-ribitylamino)uracil. Reaction R07280.
5) New starting compound: D-Ribulose 5-phosphate <=> L-3,4-Dihydroxybutan-2-one 4-phosphate. D-Ribulose 5-phosphate <=> L-3,4-Dihydroxybutan-2-one 4-phosphate + Formate (R07281, EC 4.1.99.12). Catalysed by 3,4-dihydroxy 2-butanone 4-phosphate synthase / GTP cyclohydrolase II: D521_0264.
6) 5-Amino-6-(1-D-ribitylamino)uracil + L-3,4-Dihydroxybutan-2-one 4-phosphate <=> 6,7-Dimethyl-8-(D-ribityl)lumazine. 5-Amino-6-(1-D-ribitylamino)uracil + L-3,4-Dihydroxybutan-2-one 4-phosphate <=> 6,7-Dimethyl-8-(D-ribityl)lumazine + 2 H2O + Orthophosphate (R04457, EC 2.5.1.78). Catalysed by 6,7-dimethyl-8-ribityllumazine synthase: ribH (D521_0263).
7) 6,7-Dimethyl-8-(D-ribityl)lumazine <=> Riboflavin. 2 6,7-Dimethyl-8-(D-ribityl)lumazine <=> Riboflavin + 5-Amino-6-(1-D-ribitylamino)uracil (R00066, EC 2.5.1.9). Catalysed by riboflavin synthase: D521_0271.
8) Riboflavin <=> FMN. ATP + Riboflavin <=> ADP + FMN (R00549, EC 2.7.1.26). Catalysed by riboflavin kinase / FMN adenylyltransferase: D521_1724.
9) FMN <=> FAD. ATP + FMN <=> Diphosphate + FAD (R00161, EC 2.7.7.2). Catalysed by riboflavin kinase / FMN adenylyltransferase: D521_1724.

## KDO2-lipid A biosynthesis, Raetz pathway, LpxL-LpxM type (module M00060, partly present)
1) UDP-N-acetyl-alpha-D-glucosamine <=> UDP-3-O-(3-hydroxytetradecanoyl)-N-acetylglucosamine. (3R)-3-Hydroxytetradecanoyl-[acyl-carrier protein] + UDP-N-acetyl-alpha-D-glucosamine <=> Acyl-carrier protein + UDP-3-O-(3-hydroxytetradecanoyl)-N-acetylglucosamine (R04567, EC 2.3.1.129). Catalysed by UDP-N-acetylglucosamine acyltransferase: D521_1249.
2) UDP-3-O-(3-hydroxytetradecanoyl)-N-acetylglucosamine <=> UDP-3-O-(3-hydroxytetradecanoyl)-D-glucosamine. UDP-3-O-(3-hydroxytetradecanoyl)-N-acetylglucosamine + H2O <=> UDP-3-O-(3-hydroxytetradecanoyl)-D-glucosamine + Acetate (R04587, EC 3.5.1.108). Catalysed by UDP-3-O-[3-hydroxymyristoyl] N-acetylglucosamine deacetylase: lpxC (D521_0177).
3) UDP-3-O-(3-hydroxytetradecanoyl)-D-glucosamine <=> UDP-2,3-bis(3-hydroxytetradecanoyl)glucosamine. UDP-3-O-(3-hydroxytetradecanoyl)-D-glucosamine + (3R)-3-Hydroxytetradecanoyl-[acyl-carrier protein] <=> UDP-2,3-bis(3-hydroxytetradecanoyl)glucosamine + Acyl-carrier protein (R04550, EC 2.3.1.191). Catalysed by UDP-3-O-[3-hydroxymyristoyl] glucosamine N-acyltransferase: lpxD (D521_1251).
4) UDP-2,3-bis(3-hydroxytetradecanoyl)glucosamine <=> Lipid X. UDP-2,3-bis(3-hydroxytetradecanoyl)glucosamine + H2O <=> UMP + Lipid X (R04549, EC 3.6.1.54). Catalysed by UDP-2,3-diacylglucosamine hydrolase: D521_0861.
5) UDP-2,3-bis(3-hydroxytetradecanoyl)glucosamine + Lipid X <=> Lipid A disaccharide. UDP-2,3-bis(3-hydroxytetradecanoyl)glucosamine + Lipid X <=> UDP + Lipid A disaccharide (R04606, EC 2.4.1.182). Catalysed by lipid-A-disaccharide synthase: D521_1248.
6) Lipid A disaccharide <=> 2,3,2'3'-Tetrakis(3-hydroxytetradecanoyl)-D-glucosaminyl-1,6-beta-D-glucosamine 1,4'-bisphosphate. ATP + Lipid A disaccharide <=> ADP + 2,3,2'3'-Tetrakis(3-hydroxytetradecanoyl)-D-glucosaminyl-1,6-beta-D-glucosamine 1,4'-bisphosphate (R04657, EC 2.7.1.130). Catalysed by tetraacyldisaccharide 4'-kinase: lpxK (D521_0288).
7) 2,3,2'3'-Tetrakis(3-hydroxytetradecanoyl)-D-glucosaminyl-1,6-beta-D-glucosamine 1,4'-bisphosphate <=> 3-Deoxy-D-manno-octulosonyl-lipid IV(A). 2,3,2'3'-Tetrakis(3-hydroxytetradecanoyl)-D-glucosaminyl-1,6-beta-D-glucosamine 1,4'-bisphosphate + CMP-3-deoxy-D-manno-octulosonate <=> 3-Deoxy-D-manno-octulosonyl-lipid IV(A) + CMP (R04658, EC 2.4.99.12). Catalysed by 3-deoxy-D-manno-octulosonic-acid transferase: D521_1775.
8) 3-Deoxy-D-manno-octulosonyl-lipid IV(A) <=> KDO2-lipid IVA. 3-Deoxy-D-manno-octulosonyl-lipid IV(A) + CMP-3-deoxy-D-manno-octulosonate <=> KDO2-lipid IVA + CMP (R05074, EC 2.4.99.13). Catalysed by 3-deoxy-D-manno-octulosonic-acid transferase: D521_1775.
9) KDO2-lipid IVA <=> Lauroyl-KDO2-lipid IV(A). Reaction R05146.
10) Lauroyl-KDO2-lipid IV(A) <=> KDO2-lipid A. Reaction R05075.

## Glycolysis (Embden-Meyerhof pathway), glucose => pyruvate (module M00001, partly present)
1) alpha-D-Glucose <=> alpha-D-Glucose 6-phosphate. Reaction R01786 or R02189 or R09085.
2) alpha-D-Glucose 6-phosphate <=> D-Fructose 6-phosphate (R13199, EC 5.3.1.9). Catalysed by glucose-6-phosphate isomerase: D521_0702.
3) D-Fructose 6-phosphate <=> D-Fructose 1,6-bisphosphate. Reaction R00756 or R05805.
4) D-Fructose 1,6-bisphosphate <=> Glycerone phosphate + D-Glyceraldehyde 3-phosphate. Reaction R01068 (D521_1810), as in step 7 of module M00003.
5) Glycerone phosphate <=> D-Glyceraldehyde 3-phosphate. Reaction R01015 (tpiA), as in step 6 of module M00003.
6) D-Glyceraldehyde 3-phosphate <=> 3-Phospho-D-glyceroyl phosphate. Reaction R01061 (D521_0231), as in step 5 of module M00003.
7) 3-Phospho-D-glyceroyl phosphate <=> 3-Phospho-D-glycerate. Reaction R01512 (D521_1812), as in step 4 of module M00003.
8) 3-Phospho-D-glycerate <=> 2-Phospho-D-glycerate. Reaction R01518 (gpmA, D521_2042), as in step 3 of module M00003.
9) 2-Phospho-D-glycerate <=> Phosphoenolpyruvate. Reaction R00658 (eno), as in step 2 of module M00003.
10) Phosphoenolpyruvate <=> Pyruvate. ATP + Pyruvate <=> ADP + Phosphoenolpyruvate (R00200, EC 2.7.1.40). Catalysed by pyruvate kinase: D521_1811.

## Ubiquinone biosynthesis, prokaryotes, chorismate (+ polyprenyl-PP) => ubiquinol (module M00117, partly present)
1) Chorismate <=> 4-Hydroxybenzoate. 4-Hydroxybenzoate + Pyruvate <=> Chorismate (R01302, EC 4.1.3.40). Catalysed by chorismate lyase: D521_0523.
2) 4-Hydroxybenzoate + all-trans-Polyprenyl diphosphate <=> 4-Hydroxy-3-polyprenylbenzoate. all-trans-Polyprenyl diphosphate + 4-Hydroxybenzoate <=> 4-Hydroxy-3-polyprenylbenzoate + Diphosphate (R05000, EC 2.5.1.39). Catalysed by 4-hydroxybenzoate polyprenyltransferase: D521_1768.
3) 4-Hydroxy-3-polyprenylbenzoate <=> 2-Polyprenylphenol. Reaction R04985.
4) 2-Polyprenylphenol <=> 2-Polyprenyl-6-hydroxyphenol. 2-Polyprenylphenol + NADPH + H+ + Oxygen <=> 2-Polyprenyl-6-hydroxyphenol + NADP+ + H2O (R08768, EC 1.14.13.240). Catalysed by 2-polyprenylphenol 6-hydroxylase: D521_0142.
5) 2-Polyprenyl-6-hydroxyphenol <=> 2-Polyprenyl-6-methoxyphenol. 2-Polyprenyl-6-hydroxyphenol + S-Adenosyl-L-methionine <=> 2-Polyprenyl-6-methoxyphenol + S-Adenosyl-L-homocysteine (R08769, EC 2.1.1.222). Catalysed by 2-polyprenyl-6-hydroxyphenyl methylase / 3-demethylubiquinone-9 3-methyltransferase: D521_1486.
6) 2-Polyprenyl-6-methoxyphenol <=> 2-Methoxy-6-all-trans-polyprenyl-1,4-benzoquinol. 2-Polyprenyl-6-methoxyphenol + Oxygen <=> 2-Methoxy-6-all-trans-polyprenyl-1,4-benzoquinol + H2O (R12658, EC 1.14.13.-). Catalysed by 2-octaprenyl-6-methoxyphenol hydroxylase: D521_1868.
7) 2-Methoxy-6-all-trans-polyprenyl-1,4-benzoquinol <=> 5-Methoxy-2-methyl-3-(all-trans-polyprenyl)benzene-1,4-diol. S-Adenosyl-L-methionine + 2-Methoxy-6-all-trans-polyprenyl-1,4-benzoquinol <=> S-Adenosyl-L-homocysteine + 5-Methoxy-2-methyl-3-(all-trans-polyprenyl)benzene-1,4-diol (R09737, EC 2.1.1.201). Catalysed by demethylmenaquinone methyltransferase / 2-methoxy-6-polyprenyl-1,4-benzoquinol methylase: D521_1892.
8) 5-Methoxy-2-methyl-3-(all-trans-polyprenyl)benzene-1,4-diol <=> 3-Demethylubiquinol. 5-Methoxy-2-methyl-3-(all-trans-polyprenyl)benzene-1,4-diol + Reduced acceptor + Oxygen <=> 3-Demethylubiquinol + Acceptor + H2O (R12067, EC 1.14.99.60). Catalysed by 3-demethoxyubiquinol 3-hydroxylase: D521_0160.
9) 3-Demethylubiquinol <=> Ubiquinol. S-Adenosyl-L-methionine + 3-Demethylubiquinol <=> S-Adenosyl-L-homocysteine + Ubiquinol (R12657, EC 2.1.1.64). Catalysed by 2-polyprenyl-6-hydroxyphenyl methylase / 3-demethylubiquinone-9 3-methyltransferase: D521_1486.

## C5 isoprenoid biosynthesis, non-mevalonate pathway (module M00096, partly present)
1) D-Glyceraldehyde 3-phosphate + Pyruvate <=> 1-Deoxy-D-xylulose 5-phosphate. Pyruvate + D-Glyceraldehyde 3-phosphate <=> 1-Deoxy-D-xylulose 5-phosphate + CO2 (R05636, EC 2.2.1.7). Catalysed by 1-deoxy-D-xylulose-5-phosphate synthase: D521_1693.
2) 1-Deoxy-D-xylulose 5-phosphate <=> 2-C-Methyl-D-erythritol 4-phosphate. 2-C-Methyl-D-erythritol 4-phosphate + NADP+ <=> 1-Deoxy-D-xylulose 5-phosphate + NADPH + H+ (R05688, EC 1.1.1.267). Catalysed by 1-deoxy-D-xylulose-5-phosphate reductoisomerase: D521_1255.
3) 2-C-Methyl-D-erythritol 4-phosphate <=> 4-(Cytidine 5'-diphospho)-2-C-methyl-D-erythritol. 2-C-Methyl-D-erythritol 4-phosphate + CTP <=> 4-(Cytidine 5'-diphospho)-2-C-methyl-D-erythritol + Diphosphate (R05633, EC 2.7.7.60). Catalysed by 2-C-methyl-D-erythritol 4-phosphate cytidylyltransferase: D521_0925.
4) 4-(Cytidine 5'-diphospho)-2-C-methyl-D-erythritol <=> 2-Phospho-4-(cytidine 5'-diphospho)-2-C-methyl-D-erythritol. 4-(Cytidine 5'-diphospho)-2-C-methyl-D-erythritol + ATP <=> 2-Phospho-4-(cytidine 5'-diphospho)-2-C-methyl-D-erythritol + ADP (R05634, EC 2.7.1.148). Catalysed by 4-diphosphocytidyl-2-C-methyl-D-erythritol kinase: ipk (D521_1916).
5) 2-Phospho-4-(cytidine 5'-diphospho)-2-C-methyl-D-erythritol <=> 2-C-Methyl-D-erythritol 2,4-cyclodiphosphate. 2-Phospho-4-(cytidine 5'-diphospho)-2-C-methyl-D-erythritol <=> 2-C-Methyl-D-erythritol 2,4-cyclodiphosphate + CMP (R05637, EC 4.6.1.12). Catalysed by 2-C-methyl-D-erythritol 2,4-cyclodiphosphate synthase: D521_0927.
6) 2-C-Methyl-D-erythritol 2,4-cyclodiphosphate <=> 1-Hydroxy-2-methyl-2-butenyl 4-diphosphate. 2-C-Methyl-D-erythritol 2,4-cyclodiphosphate + 2 Reduced ferredoxin <=> 1-Hydroxy-2-methyl-2-butenyl 4-diphosphate + H2O + 2 Oxidized ferredoxin (R08689, EC 1.17.7.1). Catalysed by (E)-4-hydroxy-3-methylbut-2-enyl-diphosphate synthase: ispG (D521_1076). Alternatively: 1-Hydroxy-2-methyl-2-butenyl 4-diphosphate + H2O + Oxidized flavodoxin <=> 2-C-Methyl-D-erythritol 2,4-cyclodiphosphate + Reduced flavodoxin (R10859, EC 1.17.7.3). Catalysed by (E)-4-hydroxy-3-methylbut-2-enyl-diphosphate synthase: ispG.
7) 1-Hydroxy-2-methyl-2-butenyl 4-diphosphate <=> Isopentenyl diphosphate. 1-Hydroxy-2-methyl-2-butenyl 4-diphosphate + 2 Reduced ferredoxin + 2 H+ <=> Isopentenyl diphosphate + 2 Oxidized ferredoxin + H2O (R05884, EC 1.17.7.4). Catalysed by 4-hydroxy-3-methylbut-2-en-1-yl diphosphate reductase: D521_1716.
8) Isopentenyl diphosphate <=> Dimethylallyl diphosphate. Reaction R01123.

## Formaldehyde assimilation, serine pathway (module M00346, partly present)
1) Glycine <=> L-Serine. 5,10-Methylenetetrahydrofolate + Glycine + H2O <=> Tetrahydrofolate + L-Serine (R00945, EC 2.1.2.1). Catalysed by glycine hydroxymethyltransferase: glyA (D521_0281).
2) L-Serine <=> Hydroxypyruvate. L-Serine + Glyoxylate <=> Hydroxypyruvate + Glycine (R00588, EC 2.6.1.45). Catalysed by alanine-glyoxylate transaminase / serine-glyoxylate transaminase / serine-pyruvate transaminase: D521_0472.
3) Hydroxypyruvate <=> D-Glycerate. D-Glycerate + NAD+ <=> Hydroxypyruvate + NADH + H+ (R01388, EC 1.1.1.81). Catalysed by glyoxylate/hydroxypyruvate/2-ketogluconate reductase: D521_1443.
4) D-Glycerate <=> 2-Phospho-D-glycerate. D-Glycerate + ATP <=> 2-Phospho-D-glycerate + ADP (R08572, EC 2.7.1.165). Catalysed by glycerate 2-kinase: D521_1884.
5) 2-Phospho-D-glycerate <=> Phosphoenolpyruvate. Reaction R00658 (eno), as in step 2 of module M00003.
6) Phosphoenolpyruvate <=> Oxaloacetate. Reaction R00345 (D521_1578), as in step 3 of module M00173.
7) Oxaloacetate <=> (S)-Malate. Reaction R00342 (D521_1014), as in step 10 of module M00009.
8) (S)-Malate <=> L-Malyl-CoA. Reaction R01256.
9) L-Malyl-CoA <=> Glyoxylate. Reaction R00473.
10) Glyoxylate <=> Glycine. Reaction R00588 (D521_0472), as in step 2 of module M00346.

## De novo pyrimidine biosynthesis, glutamine (+ PRPP) => UMP (module M00051, partly present)
1) L-Glutamine <=> Carbamoyl phosphate. 2 ATP + L-Glutamine + HCO3- + H2O <=> 2 ADP + Orthophosphate + L-Glutamate + Carbamoyl phosphate (R00575, EC 6.3.5.5). Catalysed by carbamoyl-phosphate synthase large subunit: carB (D521_0779); carbamoyl-phosphate synthase small subunit: D521_0778.
2) Carbamoyl phosphate <=> N-Carbamoyl-L-aspartate. Carbamoyl phosphate + L-Aspartate <=> Orthophosphate + N-Carbamoyl-L-aspartate (R01397, EC 2.1.3.2). Catalysed by aspartate carbamoyltransferase catalytic subunit: pyrB (D521_0249).
3) N-Carbamoyl-L-aspartate <=> (S)-Dihydroorotate. (S)-Dihydroorotate + H2O <=> N-Carbamoyl-L-aspartate (R01993, EC 3.5.2.3). Catalysed by dihydroorotase: D521_1883.
4) (S)-Dihydroorotate <=> Orotate. (S)-Dihydroorotate + Quinone <=> Orotate + Hydroquinone (R01868, EC 1.3.5.2). Catalysed by dihydroorotate dehydrogenase: D521_1029.
5) Orotate + 5-Phospho-alpha-D-ribose 1-diphosphate <=> Orotidine 5'-phosphate. Orotidine 5'-phosphate + Diphosphate <=> Orotate + 5-Phospho-alpha-D-ribose 1-diphosphate (R01870, EC 2.4.2.10). Catalysed by orotate phosphoribosyltransferase: pyrE (D521_2009).
6) Orotidine 5'-phosphate <=> UMP. Orotidine 5'-phosphate <=> UMP + CO2 (R00965, EC 4.1.1.23). Catalysed by orotidine-5'-phosphate decarboxylase: pyrF (D521_0222).

## Thiamine biosynthesis, prokaryotes, AIR (+ DXP/glycine) => TMP/TPP (module M00895, partly present)
1) Sulfur-carrier protein <=> Adenylyl-[sulfur-carrier protein]. Reaction R07459.
2) Adenylyl-[sulfur-carrier protein] <=> Thiocarboxy-[sulfur-carrier protein]. Reaction R07461.
3) New starting compound: Glycine <=> Iminoglycine. Glycine + Oxygen <=> Iminoglycine + Hydrogen peroxide (R07463, EC 1.4.3.19). Catalysed by glycine oxidase: D521_0890.
4) 1-Deoxy-D-xylulose 5-phosphate + Iminoglycine + Thiocarboxy-[sulfur-carrier protein] <=> 2-[(2R,5Z)-2-Carboxy-4-methylthiazol-5(2H)-ylidene]ethyl phosphate. 1-Deoxy-D-xylulose 5-phosphate + Iminoglycine + Thiocarboxy-[sulfur-carrier protein] <=> 2-[(2R,5Z)-2-Carboxy-4-methylthiazol-5(2H)-ylidene]ethyl phosphate + Sulfur-carrier protein + 2 H2O (R10247, EC 2.8.1.10). Catalysed by thiazole synthase: thiG (D521_0888).
5) 2-[(2R,5Z)-2-Carboxy-4-methylthiazol-5(2H)-ylidene]ethyl phosphate <=> 2-(2-Carboxy-4-methylthiazol-5-yl)ethyl phosphate. Reaction R09977.
6) New starting compound: Aminoimidazole ribotide <=> 4-Amino-2-methyl-5-(phosphooxymethyl)pyrimidine. Aminoimidazole ribotide + S-Adenosyl-L-methionine <=> 4-Amino-2-methyl-5-(phosphooxymethyl)pyrimidine + 5'-Deoxyadenosine + L-Methionine + Formate + CO (R03472, EC 4.1.99.17). Catalysed by phosphomethylpyrimidine synthase: D521_0891.
7) 4-Amino-2-methyl-5-(phosphooxymethyl)pyrimidine <=> 4-Amino-5-hydroxymethyl-2-methylpyrimidine diphosphate. ATP + 4-Amino-2-methyl-5-(phosphooxymethyl)pyrimidine <=> ADP + 4-Amino-5-hydroxymethyl-2-methylpyrimidine diphosphate (R04509, EC 2.7.4.7). Catalysed by hydroxymethylpyrimidine/phosphomethylpyrimidine kinase: D521_0886.
8) 4-Amino-5-hydroxymethyl-2-methylpyrimidine diphosphate + 2-(2-Carboxy-4-methylthiazol-5-yl)ethyl phosphate <=> Thiamin monophosphate. 4-Amino-5-hydroxymethyl-2-methylpyrimidine diphosphate + 2-(2-Carboxy-4-methylthiazol-5-yl)ethyl phosphate <=> Thiamin monophosphate + Diphosphate + CO2 (R10712, EC 2.5.1.3). Catalysed by thiamine-phosphate pyrophosphorylase: D521_0887.
9) Thiamin monophosphate <=> Thiamin diphosphate. ATP + Thiamin monophosphate <=> ADP + Thiamin diphosphate (R00617, EC 2.7.4.16). Catalysed by thiamine-monophosphate kinase: D521_0226.

## Pyridoxal phosphate biosynthesis, erythrose-4P => pyridoxal-P (module M00124, partly present)
1) D-Erythrose 4-phosphate <=> 4-Phospho-D-erythronate. Reaction R01825.
2) 4-Phospho-D-erythronate <=> 2-Oxo-3-hydroxy-4-phosphobutanoate. Reaction R04210.
3) 2-Oxo-3-hydroxy-4-phosphobutanoate <=> O-Phospho-4-hydroxy-L-threonine. O-Phospho-4-hydroxy-L-threonine + 2-Oxoglutarate <=> 2-Oxo-3-hydroxy-4-phosphobutanoate + L-Glutamate (R05085, EC 2.6.1.52). Catalysed by phosphoserine aminotransferase: D521_1483.
4) O-Phospho-4-hydroxy-L-threonine <=> 2-Amino-3-oxo-4-phosphonooxybutyrate. O-Phospho-4-hydroxy-L-threonine + NAD+ <=> 2-Amino-3-oxo-4-phosphonooxybutyrate + NADH + H+ (R05681, EC 1.1.1.262). Catalysed by 4-hydroxythreonine-4-phosphate dehydrogenase: D521_1862.
